One subsystem of Lactobacillus rhamnosus strain 541_LRHA (Tjmoutinho/Lactobacillus), a genome-scale metabolic model of Lacticaseibacillus rhamnosus: 3 reactions and 3 genes.
The model file names no subsystems; reactions are grouped by the subsystem or pathway that their identifiers have in BiGG, VMH, KEGG or MetaCyc, so a group may be only a fragment of its pathway.

reaction | equation | compartment | EC | gene rule | PMID
(R)-Acetoin racemase | ACTN ⇌ (S)-Acetoin | cytosol | 5.1.2.4 | 47715__SBML_DOTkSBML_DOT__peg_._471 | -
rxn02527 | NADH + H+ + Butanal ⇌ NAD + n-Butanol | cytosol | 1.1.1.- | 47715__SBML_DOTkSBML_DOT__peg_._1529 | -
Acetoacetate:CoA ligase (AMP-forming) | ATP + CoA + Acetoacetate → PPi + AMP + H+ + Acetoacetyl-CoA | cytosol | 6.2.1.16 | 47715__SBML_DOTkSBML_DOT__peg_._304 | -

Genes: 47715__SBML_DOTkSBML_DOT__peg_._471, 47715__SBML_DOTkSBML_DOT__peg_._1529, 47715__SBML_DOTkSBML_DOT__peg_._304

Subsystem: Butanoate metabolism